Lipopolysaccharide Biosynthesis / Recycling in an organism or community that the file does not name
Subsystem of ModelinRefCondition_23dmphol_c (bgoli/cbmpy-dev), a genome-scale metabolic model of an organism or community that the file does not name. It holds 5 reactions.
The model file names no subsystems; reactions are grouped by the subsystem or pathway that their identifiers have in BiGG, VMH, KEGG or MetaCyc, so a group may be only a fragment of its pathway.

1. UDP-N-acetylglucosamine acyltransferase (UAGAAT), EC 2.3.1.129
   (R)-3-Hydroxytetradecanoyl-[acyl-carrier protein] + UDP-N-acetyl-D-glucosamine <=> acyl carrier protein + UDP-3-O-(3-hydroxytetradecanoyl)-N-acetylglucosamine  (cytosol)

2. UDP-3-O-acetylglucosamine deacetylase (UHGADA), EC 3.5.1.108
   H2O + UDP-3-O-(3-hydroxytetradecanoyl)-N-acetylglucosamine => Acetate + UDP-3-O-(3-hydroxytetradecanoyl)-D-glucosamine  (cytosol)

3. UDP-3-O-(3-hydroxymyristoyl)glucosamine acyltransferase (U23GAAT), EC 2.3.1.191
   (R)-3-Hydroxytetradecanoyl-[acyl-carrier protein] + UDP-3-O-(3-hydroxytetradecanoyl)-D-glucosamine => H+ + acyl carrier protein + UDP-2,3-bis(3-hydroxytetradecanoyl)glucosamine  (cytosol)

4. UDP-sugar hydrolase (USHD), EC 3.6.1.54
   H2O + UDP-2,3-bis(3-hydroxytetradecanoyl)glucosamine => 2 H+ + 2,3-Bis(3-hydroxytetradecanoyl)-beta-D-glucosaminyl 1-phosphate + UMP  (cytosol)

5. Lipid A disaccaride synthase (LPADSS), EC 2.4.1.182
   2,3-Bis(3-hydroxytetradecanoyl)-beta-D-glucosaminyl 1-phosphate + UDP-2,3-bis(3-hydroxytetradecanoyl)glucosamine => H+ + UDP + Lipid A Disaccharide  (cytosol)